Cardiolipin Biosynthesis CL(22:6(4Z,7Z,10Z,13Z,16Z,19Z)/18:4(6Z,9Z,12Z,15Z)/22:5(7Z,10Z,13Z,16Z,19Z)/16:1(9Z)) (SMP0709579)

Organism: Rattus norvegicus
Category: Metabolite Pathway / Metabolic

Summary
Cardiolipin (CL) is an important component of the inner mitochondrial membrane where it constitutes about 20% of the total lipid composition. It is essential for the optimal function of numerous enzymes that are involved in mitochondrial energy metabolism (Wikipedia). Cardiolipin biosynthesis occurs mainly in the mitochondria, but there also exists an alternative synthesis route for CDP-diacylglycerol that takes place in the endoplasmic reticulum. This second route may supplement this pathway. All membrane-localized enzymes are coloured dark green in the image. First, dihydroxyacetone phosphate (or glycerone phosphate) from glycolysis is used by the cytosolic enzyme glycerol-3-phosphate dehydrogenase [NAD(+)] to synthesize sn-glycerol 3-phosphate. Second, the mitochondrial outer membrane enzyme glycerol-3-phosphate acyltransferase esterifies an acyl-group to the sn-1 position of sn-glycerol 3-phosphate to form 1-acyl-sn-glycerol 3-phosphate (lysophosphatidic acid or LPA). Third, the enzyme 1-acyl-sn-glycerol-3-phosphate acyltransferase converts LPA into phosphatidic acid (PA or 1,2-diacyl-sn-glycerol 3-phosphate) by esterifying an acyl-group to the sn-2 position of the glycerol backbone. PA is then transferred to the inner mitochondrial membrane to continue cardiolipin synthesis. Fourth, magnesium-dependent phosphatidate cytidylyltransferase catalyzes the conversion of PA into CDP-diacylglycerol. Fifth, CDP-diacylglycerol--glycerol-3-phosphate 3-phosphatidyltransferase synthesizes phosphatidylglycerophosphate (PGP). Sixth, phosphatidylglycerophosphatase and protein-tyrosine phosphatase dephosphorylates PGP to form phosphatidylglycerol (PG). Last, cardiolipin synthase catalyzes the synthesis of cardiolipin by transferring a phosphatidyl group from a second CDP-diacylglycerol to PG. It requires a divalent metal cation cofactor.

References
PMID 15057822, PMID 22673903, PMID 15489334, PMID 15632090